L-dopa degradation in an organism or community that the file does not name
Subsystem of Generated from BioCyc Pathway/Genome Database (bernardnguyen/RetSynth), a genome-scale metabolic model of an organism or community that the file does not name. It holds 3 reactions and 1 gene.

- L-dopa + S-adenosyl-L-methionine → 3-O-methyldopa + S-adenosyl-L-homocysteine + H+ in the CCO-CYTOSOL. L-dopa O-methyltransferase (EC 2.1.1.6), encoded by G-11536.
- 3-O-methyldopa + 2-oxoglutarate ⇌ 3-methoxy-4-hydroxyphenylpyruvate + L-glutamate in the CCO-CYTOSOL. 3-O-methyl-dopa transaminase, no gene assigned.
- 3-methoxy-4-hydroxyphenylpyruvate + NADH + H+ ⇌ 3-methoxy-4-hydroxyphenyllactate + NAD+ in the CCO-CYTOSOL. 3-methoxy 4-hydroxyphenylpyruvate reductase, no gene assigned.